Pyruvate metabolism in Staphylococcus aureus M1068
Subsystem of AGORA2 Staphylococcus aureus M1068, a genome-scale metabolic model of Staphylococcus aureus M1068, version 2.01. It holds 22 reactions and 26 genes.

1. aldehyde dehydrogenase (aminoacetaldehyde, nad[c]) (AACGLYDH), EC 1.2.1.3
   Aminoacetaldehyde + Water + Nicotinamide adenine dinucleotide ⇌ Glycine + 2 proton + Nicotinamide adenine dinucleotide - reduced  (cytosol)
   Genes: WW1_RS14365 or WW1_RS13460

2. acetoin dehydrogenase (ACTD), EC 1.1.1.5
   (R)-Acetoin + Nicotinamide adenine dinucleotide → Diacetyl + proton + Nicotinamide adenine dinucleotide - reduced  (cytosol)
   Genes: WW1_RS04405

3. 2-Oxogluterate synthase (AKGS), EC 1.2.4.2, 1.8.1.4, 2.3.1.61
   Carbon dioxide + Nicotinamide adenine dinucleotide - reduced + Succinyl-CoA → 2-Oxoglutarate + Coenzyme A + Nicotinamide adenine dinucleotide  (cytosol)
   Genes: WW1_RS10510 or WW1_RS10505

4. alcohol dehydrogenase (glycerol) (ALCD19), EC 1.1.1.1
   D-Glyceraldehyde + proton + Nicotinamide adenine dinucleotide - reduced ⇌ Glycerol + Nicotinamide adenine dinucleotide  (cytosol)
   Genes: WW1_RS06730 or WW1_RS04515

5. Dihydroxyacetone phosphotransferase (DHAPT), EC 2.7.1.121
   glycerone + Phosphoenolpyruvate → Dihydroxyacetone phosphate + Pyruvate  (cytosol)
   Genes: WW1_RS06955 or WW1_RS06955 or WW1_RS06950 or WW1_RS06945

6. D-Lactate Dehydrogenase (LDH_D), EC 1.1.1.28
   D-lactate + Nicotinamide adenine dinucleotide ⇌ proton + Nicotinamide adenine dinucleotide - reduced + Pyruvate  (cytosol)
   Genes: WW1_RS16325 or WW1_RS16505

7. pyruvate formate lyase (PFL), EC 2.3.1.54
   Coenzyme A + Pyruvate → Acetyl-CoA + Formate  (cytosol)
   Genes: WW1_RS04895 or WW1_RS04900

8. acetaldehyde dehydrogenase (acetylating) (ACALD), EC 1.2.1.10
   Acetaldehyde + Coenzyme A + Nicotinamide adenine dinucleotide ⇌ Acetyl-CoA + proton + Nicotinamide adenine dinucleotide - reduced  (cytosol)
   Genes: WW1_RS04515

9. Acetyl-CoA:carbon-dioxide ligase (ADP-forming) (ACCOACL), EC 6.4.1.2
   Acetyl-CoA + Carboxybiotin-carboxyl-carrier protein → Holocarboxylase (biotin covalent bound to Lys residue of apoC) + Malonyl-CoA  (cytosol)
   Genes: WW1_RS11890 and WW1_RS11895

10. phosphotransacetylase (PTAr), EC 2.3.1.8
   Acetyl-CoA + hydrogenphosphate ⇌ Acetyl phosphate + Coenzyme A  (cytosol)
   Genes: WW1_RS06645

11. acetate kinase (ACKr), EC 2.7.2.1
   Acetate + ATP ⇌ Acetyl phosphate + ADP  (cytosol)
   Genes: WW1_RS11945

12. acylphosphatase (2) (ACYP_2), EC 3.6.1.7
   Acetyl phosphate + Water → Acetate + proton + hydrogenphosphate  (cytosol)
   Genes: WW1_RS10465

13. pyruvate oxidase (POX), EC 1.2.2.2
   Water + Pyruvate + Ubiquinone-8 → Acetate + Carbon dioxide + Ubiquinol-8  (cytosol)
   Genes: WW1_RS16405 or WW1_RS16405

14. pyruvate decarboxylase (PYRDC), EC 4.1.1.1
   proton + Pyruvate → Acetaldehyde + Carbon dioxide  (cytosol)
   Genes: WW1_RS04710

15. Hydroxyacylglutathione Hydrolase (GLYOX), EC 3.1.2.6
   Water + (R)-S-lactoylglutathionate(1-) → Reduced glutathione + proton + D-lactate  (cytosol)
   Genes: WW1_RS11150

16. D-Lactate dehydrogenase irreversible (D_LACD), EC 1.1.2.4, 1.1.2.5
   2 Ferricytochrome c + D-lactate → 2 Ferrocytochrome C + 2 proton + Pyruvate  (cytosol)
   Genes: WW1_RS16505 or WW1_RS16325

17. D-lactate dehydrogenase (LDH_D2), EC 1.1.2.4
   D-lactate + Ubiquinone-8 → Pyruvate + Ubiquinol-8  (cytosol)
   Genes: WW1_RS16325 or WW1_RS16505

18. Lactaldehyde Dehydrogenase (LCADi), EC 1.2.1.22
   Water + (S)-lactaldehyde + Nicotinamide adenine dinucleotide → 2 proton + L-lactate + Nicotinamide adenine dinucleotide - reduced  (cytosol)
   Genes: WW1_RS04610

19. L-Lactate dehydrogenase, irreversible (L_LACD)
   2 Ferricytochrome c + L-lactate → 2 Ferrocytochrome C + 2 proton + Pyruvate  (cytosol)
   Genes: WW1_RS16720 or WW1_RS04970

20. L-Lactate dehydrogenase (ubiquinone) (L_LACD2), EC 1.1.2.3
   L-lactate + Ubiquinone-8 → Pyruvate + Ubiquinol-8  (cytosol)
   Genes: WW1_RS04970 or WW1_RS16720

21. L-Lactate dehydrogenase (menaquinone) (L_LACD3), EC 1.1.2.3
   L-lactate + Menaquinone 8 → Menaquinol 8 + Pyruvate  (cytosol)
   Genes: WW1_RS16720 or WW1_RS04970

22. Malic Enzyme (NADP) (ME2), EC 1.1.1.40
   L-malate + Nicotinamide adenine dinucleotide phosphate → Carbon dioxide + Nicotinamide adenine dinucleotide phosphate - reduced + Pyruvate  (cytosol)
   Genes: WW1_RS11900